O-Antigen nucleotide sugar biosynthesis - Chlamydia pecorum E58
KEGG pathway cpm00541
Organism: Chlamydia pecorum E58 (Prokaryotes > Bacteria > Chlamydiota > Chlamydia)
Projected from a reference pathway through KEGG orthologs, so not all of it need apply to this organism.
Class: Metabolism > Glycan biosynthesis and metabolism

Reactions
- N-Acetyl-alpha-D-glucosamine 1-phosphate => UDP-N-acetyl-alpha-D-glucosamine. UTP + N-Acetyl-alpha-D-glucosamine 1-phosphate <=> Diphosphate + UDP-N-acetyl-alpha-D-glucosamine (R00416, EC 2.7.7.23). Catalysed by bifunctional UDP-N-acetylglucosamine pyrophosphorylase / glucosamine-1-phosphate N-acetyltransferase: grad (G5S_0292).

Other genes on the map
- G5S_0682: phosphoglucomutase/phosphomannomutase family protein [K01840; EC 5.4.2.8]
